Plant polysaccharide degradation in Streptococcus mitis SK575
Subsystem of AGORA2 Streptococcus mitis SK575, a genome-scale metabolic model of Streptococcus mitis SK575, version 2.01. It holds 6 reactions and 6 genes.

reaction | equation | compartment | EC | gene rule | PMID
ABGAFT: UDP-apiose:apigenin 7-O-beta-D-glucoside 2-O-beta-D-apiofuranosyltransferase | Apigenin 7-O-beta-D-glucoside + UDP-apiose <=> Apigenin 7-O-[beta-D-apiosyl-(1->2)-beta-D-glucoside] + H+ + UDP | cytosol | - | HMPREF1048_RS08075 | -
DGNTH: Digalacturonate hydrolase | Digalacturonate + H2O <=> 2 D-Galacturonate | cytosol | - | HMPREF1048_RS06055 or WP_001156804.1 | -
KESTOASEe: Beta-2-1 fructan degradation, extracellular | 2 H2O + Kestose (2 fru, 1 glc inulin-type fructo-oligosaccharide) => 2 D-Fructose + D-glucose | extracellular space | 3.2.1.65 | - | -
KESTOPTASEe: Beta-2-1 fructan degradation, extracellular | 4 H2O + Kestopentaose (4 fru, 1 glc inulin-type fructo-oligosaccharide) => 4 D-Fructose + D-glucose | extracellular space | 3.2.1.65 | - | -
KESTOTTRASEe: Beta-2-1 fructan degradation, extracellular | 3 H2O + Kestotetraose (3 fru, 1 glc inulin-type fructo-oligosaccharide) => 3 D-Fructose + D-glucose | extracellular space | 3.2.1.65 | - | -
SUCR: sucrose hydrolyzing enzyme | H2O + Sucrose => D-Fructose + D-glucose | cytosol | 3.2.1.26 | (WP_000432734.1 or HMPREF1048_RS03520) or WP_000251207.1 | -